Cardiolipin Biosynthesis CL(11:0/i-17:0/25:0/25:0) (SMP0615284)

Organism: Rattus norvegicus
Category: Metabolite Pathway / Metabolic
Propagated by homology from SMP0188482

Description
Cardiolipin (CL) is an important component of the inner mitochondrial membrane where it constitutes about 20% of the total lipid composition. It is essential for the optimal function of numerous enzymes that are involved in mitochondrial energy metabolism (Wikipedia). Cardiolipin biosynthesis occurs mainly in the mitochondria, but there also exists an alternative synthesis route for CDP-diacylglycerol that takes place in the endoplasmic reticulum. This second route may supplement this pathway. All membrane-localized enzymes are coloured dark green in the image. First, dihydroxyacetone phosphate (or glycerone phosphate) from glycolysis is used by the cytosolic enzyme glycerol-3-phosphate dehydrogenase [NAD(+)] to synthesize sn-glycerol 3-phosphate. Second, the mitochondrial outer membrane enzyme glycerol-3-phosphate acyltransferase esterifies an acyl-group to the sn-1 position of sn-glycerol 3-phosphate to form 1-acyl-sn-glycerol 3-phosphate (lysophosphatidic acid or LPA). Third, the enzyme 1-acyl-sn-glycerol-3-phosphate acyltransferase converts LPA into phosphatidic acid (PA or 1,2-diacyl-sn-glycerol 3-phosphate) by esterifying an acyl-group to the sn-2 position of the glycerol backbone. PA is then transferred to the inner mitochondrial membrane to continue cardiolipin synthesis. Fourth, magnesium-dependent phosphatidate cytidylyltransferase catalyzes the conversion of PA into CDP-diacylglycerol. Fifth, CDP-diacylglycerol--glycerol-3-phosphate 3-phosphatidyltransferase synthesizes phosphatidylglycerophosphate (PGP). Sixth, phosphatidylglycerophosphatase and protein-tyrosine phosphatase dephosphorylates PGP to form phosphatidylglycerol (PG). Last, cardiolipin synthase catalyzes the synthesis of cardiolipin by transferring a phosphatidyl group from a second CDP-diacylglycerol to PG. It requires a divalent metal cation cofactor.

References
PMID 15057822, PMID 22673903, PMID 15489334, PMID 15632090